Pathway: Biosynthesis of vancomycin group antibiotics - Roseateles sp. L2-2
KEGG pathway rog01055
Organism: Roseateles sp. L2-2 (Prokaryotes > Bacteria > Betaproteobacteria > Roseateles)
Derived from the reference map by orthology, which does not show that the pathway is active here.
Only part of this genome's gene assignments is listed here.
Class: Metabolism > Metabolism of terpenoids and polyketides

Reactions
- dTDP-glucose => dTDP-4-oxo-6-deoxy-D-glucose. dTDP-glucose <=> dTDP-4-oxo-6-deoxy-D-glucose + H2O (R06513, EC 4.2.1.46). Catalysed by dTDP-glucose 4,6-dehydratase: rfbB (ACQZ13_07455).
